Lysine metabolism in Fusobacterium nucleatum subsp. vincentii 4_1_13
Subsystem of AGORA 1.03 Fusobacterium nucleatum subsp. vincentii 4_1_13, a genome-scale metabolic model of Fusobacterium nucleatum subsp. vincentii 4_1_13. It holds 18 reactions and 5 genes.

1. 3-aminobutyryl-CoA ammonia-lyase (3ABUTCOAL)
   L-3-Aminobutyryl-CoA + proton -> crotonoyl-CoA(4-) + Ammonium  (cytosol)

2. 6-Amino-2-oxohexanoate cyclation (AOXHEXCYCL)
   6-amino-2-oxohexanoic acid <-> 1-piperideine-2-carboxylate + Water  (cytosol)

3. N-acetyl-L,L-diaminopimelate deacetylase (DAPDA), EC 3.5.1.47
   Water + N6-Acetyl-LL-2,6-diaminoheptanedioate <-> LL-2,6-Diaminoheptanedioate + acetate  (cytosol)
   Genes: 469606.3.peg.1466

4. L,L-diaminopimelate aminotransferase (26DAPLLAT)
   LL-2,6-Diaminoheptanedioate + 2-Oxoglutarate <-> L-glutamate(1-) + Water + proton + 2,3,4,5-Tetrahydrodipicolinate  (cytosol)

5. 5-aminopentanoate:2-oxoglutarate aminotransferase (APTNAT), EC 2.6.1.48
   5-Aminopentanoate + 2-Oxoglutarate <-> L-glutamate(1-) + 5-Oxopentanoate  (cytosol)

6. glutarate-semialdehyde:NAD+ oxidoreductase (OXPTNDH), EC 1.2.1.20
   Water + Nicotinamide adenine dinucleotide + 5-Oxopentanoate <-> Glutarate + 2 proton + Nicotinamide adenine dinucleotide - reduced  (cytosol)

7. glutaryl-CoA synthetase (GLCOAS), EC 6.2.1.6
   ATP + Coenzyme A + Glutarate -> ADP + glutaryl-CoA(5-) + hydrogenphosphate  (cytosol)

8. 2,3,4,5-Tetrahydrodipicolinate conversion to L-2-Amino-6-oxopimelate (spontaneous) (L2A6OD2s)
   Water + proton + 2,3,4,5-Tetrahydrodipicolinate -> L-2-Amino-6-oxopimelate  (cytosol)

9. L-2-Amino-6-oxopimelate conversion to 2,3,4,5-Tetrahydrodipicolinate (spontaneous) (L2A6ODs)
   L-2-Amino-6-oxopimelate -> Water + proton + 2,3,4,5-Tetrahydrodipicolinate  (cytosol)

10. diaminopimelate epimerase (DAPE), EC 5.1.1.7
   LL-2,6-Diaminoheptanedioate <-> meso-2,6-Diaminoheptanedioate  (cytosol)

11. dihydrodipicolinate synthase (DHDPS)
   L-Aspartate 4-semialdehyde + pyruvate -> 2,3-Dihydrodipicolinate + 2 Water + proton  (cytosol)

12. dihydrodipicolinate reductase (NADPH) (DHDPRy), EC 1.3.1.26
   2,3-Dihydrodipicolinate + proton + Nicotinamide adenine dinucleotide phosphate - reduced -> Nicotinamide adenine dinucleotide phosphate + 2,3,4,5-Tetrahydrodipicolinate  (cytosol)

13. Lysine 2,3-aminomutase (EC 5.4.3.2) (LYSAM)
   L-lysinium(1+) <-> (3S)-3,6-Diaminohexanoate  (cytosol)
   Genes: 469606.3.peg.1861

14. (3S)-3,6-Diaminohexanoate 5,6-aminomutase (36DAHXI)
   (3S)-3,6-Diaminohexanoate <-> (3S,5S)-3,5-Diaminocaproate  (cytosol)
   Genes: 469606.3.peg.1857 and 469606.3.peg.1858

15. L-3,5-diaminohexanoate dehydrogenase (35DACAPDH)
   (3S,5S)-3,5-Diaminocaproate + Water + Nicotinamide adenine dinucleotide <-> 3-keto-5-aminohexanoate + 2 proton + Nicotinamide adenine dinucleotide - reduced + Ammonium  (cytosol)

16. lysine decarboxylase (LYSDC), EC 4.1.1.18
   proton + L-lysinium(1+) -> 1,5-Diaminopentane + carbon dioxide  (cytosol)
   Genes: 469606.3.peg.105

17. Cadaverine aminotranferase (DAPAT)
   1,5-Diaminopentane + 2-Oxoglutarate -> L-glutamate(1-) + Water + proton + Piperideine  (cytosol)

18. Piperideine dehydrogenase (PPRDNDH), EC 1.5.1
   2 Water + Nicotinamide adenine dinucleotide + Piperideine -> 5-Aminopentanoate + proton + Nicotinamide adenine dinucleotide - reduced  (cytosol)